A KEGG organism pathway
Organism: Pseudomonas simiae PICF7 (Prokaryotes > Bacteria > other Gammaproteobacteria > Pseudomonas)
Genes are placed on KEGG's reference pathway by orthology. The organism may not use every step.
Only part of this genome's gene assignments is listed here.

[Reactions]
Links L-Aspartate 4-semialdehyde and L-2,4-Diaminobutanoate. L-Glutamate + L-Aspartate 4-semialdehyde <=> 2-Oxoglutarate + L-2,4-Diaminobutanoate (R06977, EC 2.6.1.76). Catalysed by diaminobutyrate-2-oxoglutarate transaminase: PFLUOLIPICF716830.

Name of this pathway: Biosynthesis of various siderophores - Pseudomonas simiae PICF7
KEGG pathway pff00975
Class: Metabolism > Biosynthesis of other secondary metabolites
